One subsystem of gapfilled (petemeng/metagenomics-best-practices), a genome-scale metabolic model of an organism or community that the file does not name: 20 reactions and 38 genes.
The model file names no subsystems; reactions are grouped by the subsystem or pathway that their identifiers have in BiGG, VMH, KEGG or MetaCyc, so a group may be only a fragment of its pathway.

reaction | equation | compartment | EC | gene rule | PMID
ATP synthase (four protons for one ATP) (periplasm) | ADP [cytosol] + 4 H+ [periplasm] + Phosphate [cytosol] <-> ATP [cytosol] + H2O [cytosol] + 3 H+ [cytosol] | several | 3.6.3.14 | (SGB_002__k141_33473_12 and SGB_002__k141_33473_15 and SGB_002__k141_33473_16 and SGB_002__k141_33473_17 and SGB_002__k141_33473_18 and SGB_002__k141_33473_19) or (SGB_002__k141_33473_12 and SGB_002__k141_33473_13 and SGB_002__k141_33473_14 and SGB_002__k141_33473_15 and SGB_002__k141_33473_16 and SGB_002__k141_33473_17 and SGB_002__k141_33473_18) or (SGB_002__k141_33473_12 and SGB_002__k141_33473_14 and SGB_002__k141_33473_15 and SGB_002__k141_33473_16 and SGB_002__k141_33473_17 and SGB_002__k141_33473_18 and SGB_002__k141_33473_19) | -
Glycerol-3-phosphate dehydrogenase (ubiquinone-8) | Glycerol 3-phosphate + Ubiquinone-8 -> Dihydroxyacetone phosphate + Ubiquinol-8 | cytosol | - | SGB_002__k141_31077_28 | -
Glucose dehydrogenase (ubiquinone-8 as acceptor) (periplasm) | D-Glucose [periplasm] + H2O [periplasm] + Ubiquinone-8 [cytosol] -> D-Gluconate [periplasm] + H+ [periplasm] + Ubiquinol-8 [cytosol] | several | - | SGB_002__k141_26498_3 or SGB_002__k141_48685_1 | -
D-lactate dehydrogenase | D-Lactate + Ubiquinone-8 -> Pyruvate + Ubiquinol-8 | cytosol | - | SGB_002__k141_21507_35 and SGB_002__k141_21507_36 and SGB_002__k141_21507_37 | -
L-Lactate dehydrogenase (ubiquinone) | L-Lactate + Ubiquinone-8 -> Pyruvate + Ubiquinol-8 | cytosol | 1.1.2.3 | SGB_002__k141_13204_29 | -
NADH dehydrogenase (ubiquinone-8 ) | H+ + NADH + Ubiquinone-8 -> NAD+ + Ubiquinol-8 | cytosol | - | SGB_002__k141_42102_12 | -
NADH dehydrogenase (demethylmenaquinone-8 & 0 protons) | 2-Demethylmenaquinone 8 + H+ + NADH -> 2-Demethylmenaquinol 8 + NAD+ | cytosol | - | SGB_002__k141_33461_12 or SGB_002__k141_42102_12 | -
NAD transhydrogenase | NAD+ + NADPH -> NADH + NADP+ | cytosol | 1.6.1.1, 1.6.1.2, 1.6.1.3 | SGB_002__k141_16170_36 or (SGB_002__k141_16170_35 and SGB_002__k141_16170_37) | -
Polyphosphate kinase | ATP + Phosphate -> ADP + Diphosphate | cytosol | - | SGB_002__k141_55353_17 | -
Polyphosphate kinase | ATP + Diphosphate -> ADP + Inorganic triphosphate | cytosol | - | SGB_002__k141_55353_17 | -
Succinate dehyrdogenase | FADH2 + Ubiquinone-8 -> FAD + Ubiquinol-8 | cytosol | - | SGB_002__k141_16170_11 and SGB_002__k141_3299_26 | -
Succinate dehydrogenase (irreversible) | Ubiquinone-8 + Succinate -> Fumarate + Ubiquinol-8 | cytosol | - | (SGB_002__k141_16170_11 and SGB_002__k141_3299_26) or (SGB_002__k141_16170_10 and SGB_002__k141_16170_11 and SGB_002__k141_3299_26) or (SGB_002__k141_16170_10 and SGB_002__k141_16170_11 and SGB_002__k141_16170_9 and SGB_002__k141_3299_26) | -
NAD(P) transhydrogenase (periplasm) | 2 H+ [periplasm] + NADH [cytosol] + NADP+ [cytosol] -> 2 H+ [cytosol] + NAD+ [cytosol] + NADPH [cytosol] | several | 1.6.1.1 | SGB_002__k141_16170_36 or (SGB_002__k141_16170_35 and SGB_002__k141_16170_37) | -
Thioredoxin reductase (NADPH) | H+ + NADPH + Oxidized thioredoxin -> NADP+ + Reduced thioredoxin | cytosol | 1.6.4.5, 1.8.1.9 | SGB_002__k141_20443_32 or SGB_002__k141_49171_22 or SGB_002__k141_52732_8 or (SGB_002__k141_10972_26 and SGB_002__k141_52732_8) or (SGB_002__k141_29181_73 and SGB_002__k141_52732_8) | -
Ubiquinol   cytochrome c reductase | 2 Ferricytochrome c C42H52FeN8O6S2 [cytosol] + 2 H+ [cytosol] + Ubiquinol-8 [cytosol] -> 2 Ferrocytochrome c C42H53FeN8O6S2 [cytosol] + 2 H+ [periplasm] + Ubiquinone-8 [cytosol] | several | - | SGB_002__k141_25547_4 and SGB_002__k141_25547_5 and SGB_002__k141_25547_6 | -
Cytochrome c oxidase aa3  2 protons1 electron    periplasm | 2 Ferrocytochrome c C42H53FeN8O6S2 [cytosol] + 2 H+ [cytosol] + 0.5 O2 [cytosol] -> 2 Ferricytochrome c C42H52FeN8O6S2 [cytosol] + H2O [cytosol] + 2 H+ [periplasm] | several | - | SGB_002__k141_29181_51 and SGB_002__k141_29181_53 and SGB_002__k141_29181_55 and SGB_002__k141_29181_56 | -
Cytochrome oxidase bd (menaquinol-8: 2 protons) (periplasm) | 2 H+ [cytosol] + Menaquinol 8 [cytosol] + 0.5 O2 [cytosol] -> H2O [cytosol] + 2 H+ [periplasm] + Menaquinone 8 [cytosol] | several | - | SGB_002__k141_52675_27 | -
Glycerol-3-phosphate dehydrogenase (menaquinone-8) | Glycerol 3-phosphate + Menaquinone 8 -> Dihydroxyacetone phosphate + Menaquinol 8 | cytosol | - | SGB_002__k141_31077_28 | -
L-Lactate dehydrogenase (menaquinone) | L-Lactate + Menaquinone 8 -> Menaquinol 8 + Pyruvate | cytosol | 1.1.2.3 | SGB_002__k141_13204_29 | -
NADH dehydrogenase (menaquinone-8 & 0 protons) | H+ + Menaquinone 8 + NADH -> Menaquinol 8 + NAD+ | cytosol | - | SGB_002__k141_33461_12 or SGB_002__k141_42102_12 | -

Genes: SGB_002__k141_33473_12, SGB_002__k141_33473_15, SGB_002__k141_33473_16, SGB_002__k141_33473_17, SGB_002__k141_33473_18, SGB_002__k141_33473_19, SGB_002__k141_33473_13, SGB_002__k141_33473_14, SGB_002__k141_25547_4, SGB_002__k141_25547_5, SGB_002__k141_25547_6, SGB_002__k141_52675_27, SGB_002__k141_29181_51, SGB_002__k141_29181_53, SGB_002__k141_29181_55, SGB_002__k141_29181_56, SGB_002__k141_31077_28, SGB_002__k141_26498_3, SGB_002__k141_48685_1, SGB_002__k141_21507_35, SGB_002__k141_21507_36, SGB_002__k141_21507_37, SGB_002__k141_13204_29, SGB_002__k141_33461_12, SGB_002__k141_42102_12, SGB_002__k141_16170_36, SGB_002__k141_16170_35, SGB_002__k141_16170_37, SGB_002__k141_55353_17, SGB_002__k141_16170_11, SGB_002__k141_3299_26, SGB_002__k141_16170_10, SGB_002__k141_16170_9, SGB_002__k141_20443_32, SGB_002__k141_49171_22, SGB_002__k141_52732_8, SGB_002__k141_10972_26, SGB_002__k141_29181_73

Subsystem: Oxidative Phosphorylation